Pathway: Naphthalene degradation - Rhodococcus aetherivorans PSBB011
KEGG pathway raet00626
Organism: Rhodococcus aetherivorans PSBB011
Projected from a reference pathway through KEGG orthologs, so not all of it need apply to this organism.
Only part of this genome's gene assignments is listed here.
Class: Metabolism > Xenobiotics biodegradation and metabolism

Reactions:
1-Hydroxymethylnaphthalene => 1-Naphthaldehyde. 1-Hydroxymethylnaphthalene + NAD+ <=> 1-Naphthaldehyde + NADH + H+ (R06917, EC 1.1.1.1). Catalysed by acetaldehyde dehydrogenase / alcohol dehydrogenase: adhE (JQ505_16535).
(2-Naphthyl)methanol => 2-Naphthaldehyde. (2-Naphthyl)methanol + NAD+ <=> 2-Naphthaldehyde + NADH + H+ (R06927, EC 1.1.1.1). Catalysed by acetaldehyde dehydrogenase / alcohol dehydrogenase: adhE.
